Nucleotide Metabolism in an organism or community that the file does not name
Subsystem of SRR9219900.asm1 (Gibbons-Lab/2021_microbiome_course_data), a genome-scale metabolic model of an organism or community that the file does not name. It holds 47 reactions and 18 genes.
The model file names no subsystems; reactions are grouped by the subsystem or pathway that their identifiers have in BiGG, VMH, KEGG or MetaCyc, so a group may be only a fragment of its pathway.

reaction | equation | compartment | EC | gene rule | PMID
ADK2: Adenylate kinase (Inorganic triphosphate) | AMP + Inorganic triphosphate ⇌ ADP + Diphosphate | cytosol | 2.7.4.3 | k141_38_100 | -
ADK2_1: Adenylate kinase (Inorganic triphosphate) | AMP + Inorganic triphosphate ⇌ ADP + Diphosphate | cytosol | - | k141_38_100 | -
AIRC4: NCAIR synthetase and NCAIR mutase | 5-amino-1-(5-phospho-D-ribosyl)imidazole + ATP + Bicarbonate → 5-amino-1-(5-phospho-D-ribosyl)imidazole-4-carboxylate + ADP + H+ + Phosphate | cytosol | - | k141_186_31 and k141_186_32 | -
ATPX5P: ATP pyridoxal 5'-phosphotransferase | ATP + Pyridoxamine → ADP + Pyridoxamine 5'-phosphate + H+ | cytosol | - | k141_119_27 | -
CBMKr2: Carbamate kinase | ATP + CO2 + Ammonium → ADP + Carbamoyl phosphate + 2 H+ | cytosol | - | k141_162_11 | -
ASPCT_2: Aspartate carbamoyltransferase | L-Aspartate + Carbamoyl phosphate → N-Carbamoyl-L-aspartate + H+ + Phosphate | cytosol | - | k141_193_112 | -
CDDTPP: DTTP cytidine 5'-phosphotransferase | Cytidine + DTTP ⇌ CMP + DTDP + H+ | cytosol | - | k141_119_58 | -
CTPS1: CTP synthase  NH3 | ATP + Ammonium + UTP → ADP + CTP + 2 H+ + Phosphate | cytosol | 6.3.4.2 | k141_198_2 | -
CYTDK1_1: Cytidine kinase (ATP) | ATP + Cytidine → ADP + CMP + H+ | cytosol | - | k141_119_58 | -
CYTDK2_1: Cytidine kinase (GTP) | Cytidine + GTP → CMP + GDP + H+ | cytosol | - | k141_119_58 | -
CYTK11_1: Cytidylate kinase (dCMP,dGTP) | Cytidine + DGTP ⇌ CMP + DGDP + H+ | cytosol | - | k141_119_58 | -
DACTPP: DATP cytidine 5'-phosphotransferase | Cytidine + DATP → CMP + DADP + H+ | cytosol | - | k141_119_58 | -
DAUPP: DATP uridine 5'-phosphotransferase | DATP + Uridine → DADP + UMP + H+ | cytosol | - | k141_119_58 | -
DCPP: DCTP cytidine 5'-phosphotransferase | Cytidine + DCTP → CMP + DCDP + H+ | cytosol | - | k141_119_58 | -
DGUPP: DGTP uridine 5'-phosphotransferase | DGTP + Uridine → DGDP + UMP + H+ | cytosol | - | k141_119_58 | -
DHORD6: Dihydoorotic acid dehydrogenase NAD | (S)-Dihydroorotate + NAD+ → H+ + NADH + Orotate | cytosol | - | k141_13_37 | -
DRBK_1: Deoxyribokinase | ATP + Deoxyribose → 2-Deoxy-D-ribose 5-phosphate + ADP + H+ | cytosol | - | k141_101_6 | -
DTUPP: DTTP uridine 5'-phosphotransferase | DTTP + Uridine → DTDP + UMP + H+ | cytosol | - | k141_119_58 | -
DUCYTP: DUTP cytidine 5'-phosphotransferase | Cytidine + DUTP → CMP + DUDP + H+ | cytosol | - | k141_119_58 | -
DUTPDP_1: DUTP diphosphatase | DUTP + H2O → DUMP + Diphosphate + H+ | cytosol | - | k141_168_46 | -
NTD1_1: 5'-nucleotidase (dUMP) | DUMP + H2O → Deoxyuridine + Phosphate | cytosol | - | k141_38_106 | -
DURIPP_1: Deoxyuridine phosphorylase | Deoxyuridine + Phosphate ⇌ 2-Deoxy-D-ribose 1-phosphate + Uracil | cytosol | - | k141_217_39 or k141_217_41 | -
PUNP2_1: Purine-nucleoside phosphorylase (Deoxyadenosine) | Deoxyadenosine + Phosphate ⇌ 2-Deoxy-D-ribose 1-phosphate + Adenine | cytosol | - | k141_217_41 | -
PUNP4_1: Purine-nucleoside phosphorylase (Deoxyguanosine) | Deoxyguanosine + Phosphate ⇌ 2-Deoxy-D-ribose 1-phosphate + Guanine | cytosol | - | k141_217_41 | -
PUNP6_1: Purine-nucleoside phosphorylase (Deoxyinosine) | Deoxyinosine + Phosphate ⇌ 2-Deoxy-D-ribose 1-phosphate + Hypoxanthine | cytosol | - | k141_217_41 | -
PUNP5_1: Purine-nucleoside phosphorylase (Inosine) | Inosine + Phosphate ⇌ Hypoxanthine + Alpha-D-Ribose 1-phosphate | cytosol | - | k141_217_41 | -
PUNP1_1: Purine-nucleoside phosphorylase (Adenosine) | Adenosine + Phosphate ⇌ Adenine + Alpha-D-Ribose 1-phosphate | cytosol | - | k141_217_41 | -
PUNP7_1: Purine-nucleoside phosphorylase (Xanthosine) | Phosphate + Xanthosine ⇌ Alpha-D-Ribose 1-phosphate + Xanthine | cytosol | - | k141_217_41 | -
PYNP1_1: Pyrimidine-nucleoside phosphorylase (cytosine) | Cytidine + Phosphate ⇌ Cytosine + Alpha-D-Ribose 1-phosphate | cytosol | - | k141_217_39 | -
DUUPP: DUTP uridine 5'-phosphotransferase | DUTP + Uridine → DUDP + UMP + H+ | cytosol | - | k141_119_58 | -
GLUTRS_3: Glutamyl-tRNA synthetase | ATP + L-Glutamate + TRNA (Glu) → AMP + L-Glutamyl-tRNA(Glu) + Diphosphate | cytosol | - | k141_96_1 | -
MCSNAH: 5-Methylcytosine aminohydrolase | 5-Methylcytosine + H2O + H+ → Ammonium + Thymine | cytosol | 3.5.4.1 | k141_111_80 | -
NTPP10_1: Nucleoside triphosphate pyrophosphorylase (ditp) | DITP(4-) + H2O → DIMP C10H12N4O7P + Diphosphate + H+ | cytosol | - | k141_162_103 | -
NTPP11_1: Nucleoside triphosphate pyrophosphorylase (xtp) | H2O + XTP → Diphosphate + Xanthosine 5'-phosphate + H+ | cytosol | - | k141_162_103 | -
NTPP1_1: Nucleoside triphosphate pyrophosphorylase (dgtp) | DGTP + H2O → DGMP + Diphosphate + H+ | cytosol | - | k141_162_103 | -
NTPP2_1: Nucleoside triphosphate pyrophosphorylase (gtp) | GTP + H2O → GMP + Diphosphate + H+ | cytosol | - | k141_162_103 | -
NTPP8_1: Nucleoside triphosphate pyrophosphorylase (utp) | H2O + UTP → Diphosphate + UMP + H+ | cytosol | - | k141_162_103 | -
NTPP9_1: Nucleoside triphosphate pyrophosphorylase (itp) | H2O + ITP → IMP + Diphosphate + H+ | cytosol | - | k141_162_103 | -
PUNP3_1: Purine-nucleoside phosphorylase (Guanosine) | Guanosine + Phosphate → Guanine + Alpha-D-Ribose 1-phosphate | cytosol | - | k141_217_41 | -
PYNP2r_1: Pyrimidine-nucleoside phosphorylase (uracil) | Phosphate + Uridine → Alpha-D-Ribose 1-phosphate + Uracil | cytosol | - | k141_217_39 | -
UCPP: UTP cytidine 5'-phosphotransferase | Cytidine + UTP → CMP + UDP + H+ | cytosol | - | k141_119_58 | -
UDCTPP: DCTP uridine 5'-phosphotransferase | DCTP + Uridine → DCDP + UMP + H+ | cytosol | - | k141_119_58 | -
UDUPP: UTP uridine 5'-phosphotransferase | Uridine + UTP → UDP + UMP + H+ | cytosol | - | k141_119_58 | -
URIK1_1: Uridine kinase (ATP:Uridine) | ATP + Uridine → ADP + UMP + H+ | cytosol | - | k141_119_58 | -
URIK2_1: Uridine kinase (GTP:Uridine) | GTP + Uridine → GDP + UMP + H+ | cytosol | - | k141_119_58 | -
URIK3_1: Uridine kinase (ITP:Uridine) | ITP + Uridine → IDP + UMP + H+ | cytosol | - | k141_119_58 | -
UUPP: ITP cytidine 5'-phosphotransferase | Cytidine + ITP → CMP + IDP + H+ | cytosol | - | k141_13_2 | -

Genes: k141_38_100, k141_186_31, k141_186_32, k141_193_112, k141_119_27, k141_162_11, k141_119_58, k141_198_2, k141_13_37, k141_101_6, k141_217_39, k141_217_41, k141_168_46, k141_96_1, k141_111_80, k141_38_106, k141_162_103, k141_13_2